# Cardiolipin Biosynthesis CL(10:0/a-15:0/a-17:0/a-17:0) (SMP0601704)

Organism: Rattus norvegicus
Category: Metabolite Pathway / Metabolic
Propagated by homology from SMP0179755

## Summary
Cardiolipin (CL) is an important component of the inner mitochondrial membrane where it constitutes about 20% of the total lipid composition. It is essential for the optimal function of numerous enzymes that are involved in mitochondrial energy metabolism (Wikipedia). Cardiolipin biosynthesis occurs mainly in the mitochondria, but there also exists an alternative synthesis route for CDP-diacylglycerol that takes place in the endoplasmic reticulum. This second route may supplement this pathway. All membrane-localized enzymes are coloured dark green in the image. First, dihydroxyacetone phosphate (or glycerone phosphate) from glycolysis is used by the cytosolic enzyme glycerol-3-phosphate dehydrogenase [NAD(+)] to synthesize sn-glycerol 3-phosphate. Second, the mitochondrial outer membrane enzyme glycerol-3-phosphate acyltransferase esterifies an acyl-group to the sn-1 position of sn-glycerol 3-phosphate to form 1-acyl-sn-glycerol 3-phosphate (lysophosphatidic acid or LPA). Third, the enzyme 1-acyl-sn-glycerol-3-phosphate acyltransferase converts LPA into phosphatidic acid (PA or 1,2-diacyl-sn-glycerol 3-phosphate) by esterifying an acyl-group to the sn-2 position of the glycerol backbone. PA is then transferred to the inner mitochondrial membrane to continue cardiolipin synthesis. Fourth, magnesium-dependent phosphatidate cytidylyltransferase catalyzes the conversion of PA into CDP-diacylglycerol. Fifth, CDP-diacylglycerol--glycerol-3-phosphate 3-phosphatidyltransferase synthesizes phosphatidylglycerophosphate (PGP). Sixth, phosphatidylglycerophosphatase and protein-tyrosine phosphatase dephosphorylates PGP to form phosphatidylglycerol (PG). Last, cardiolipin synthase catalyzes the synthesis of cardiolipin by transferring a phosphatidyl group from a second CDP-diacylglycerol to PG. It requires a divalent metal cation cofactor.

## References
PMID 15057822, PMID 22673903, PMID 15489334, PMID 15632090